A KEGG organism pathway
Organism: Bacillus amyloliquefaciens CC178 (Prokaryotes > Bacteria > Bacilli > Bacillus)
Derived from the reference map by orthology, which does not show that the pathway is active here.
Only part of this genome's gene assignments is listed here. (part 2 of 2)

Further reactions
- Pyruvate <=> Acetyl-CoA. Pyruvate + CoA + NAD+ <=> Acetyl-CoA + CO2 + NADH + H+ (R00209, EC 1.2.1.104). Catalysed by pyruvate dehydrogenase E1 component subunit alpha: U471_14750; pyruvate dehydrogenase E1 component subunit beta: U471_14760; dihydrolipoyl dehydrogenase: U471_23090; pyruvate dehydrogenase E2 component (dihydrolipoyllysine-residue acetyltransferase): U471_08160.
- Succinate semialdehyde <=> Succinate. Succinate semialdehyde + NAD+ + H2O <=> Succinate + NADH + H+ (R00713, EC 1.2.1.16). Catalysed by succinate-semialdehyde dehydrogenase / glutarate-semialdehyde dehydrogenase: U471_03810.
- Succinate semialdehyde <=> Succinate. Succinate semialdehyde + NADP+ + H2O <=> Succinate + NADPH + H+ (R00714, EC 1.2.1.16, 1.2.1.79). Catalysed by succinate-semialdehyde dehydrogenase / glutarate-semialdehyde dehydrogenase: U471_03810.
- (S)-3-Hydroxybutanoyl-CoA <=> Acetoacetyl-CoA. (S)-3-Hydroxybutanoyl-CoA + NADP+ <=> Acetoacetyl-CoA + NADPH + H+ (R01976, EC 1.1.1.157). Catalysed by 3-hydroxybutyryl-CoA dehydrogenase: U471_23190.
- L-Glutamate <=> L-Glutamine. 2 L-Glutamate + NADP+ <=> L-Glutamine + 2-Oxoglutarate + NADPH + H+ (R00114, EC 1.4.1.13). Catalysed by glutamate synthase (NADPH) large chain: U471_19160; glutamate synthase (NADPH) small chain: U471_19150.
- 2-Oxoglutarate <=> Succinyl-CoA. 2-Oxoglutarate + CoA + NAD+ <=> Succinyl-CoA + CO2 + NADH + H+ (R08549, EC 1.2.1.105). Catalysed by 2-oxoglutarate dehydrogenase E1 component: U471_19720; dihydrolipoyl dehydrogenase: U471_23090; 2-oxoglutarate dehydrogenase E2 component (dihydrolipoamide succinyltransferase): U471_19710.
- 4-Aminobutanoate <=> Succinate semialdehyde. 4-Aminobutanoate + 2-Oxoglutarate <=> Succinate semialdehyde + L-Glutamate (R01648, EC 2.6.1.19). Catalysed by 4-aminobutyrate aminotransferase / (S)-3-amino-2-methylpropionate transaminase / 5-aminovalerate transaminase: U471_03800.
- L-Glutamyl-tRNA(Glu) <=> (S)-4-Amino-5-oxopentanoate. L-Glutamyl-tRNA(Glu) + NADPH + H+ <=> (S)-4-Amino-5-oxopentanoate + tRNA(Glu) + NADP+ (R04109, EC 1.2.1.70). Catalysed by glutamyl-tRNA reductase: U471_26190.
- (S)-4-Amino-5-oxopentanoate <=> 5-Aminolevulinate. 5-Aminolevulinate <=> (S)-4-Amino-5-oxopentanoate (R02272, EC 5.4.3.8). Catalysed by glutamate-1-semialdehyde 2,1-aminomutase: U471_08710.
- 5-Aminolevulinate <=> Porphobilinogen. 2 5-Aminolevulinate <=> Porphobilinogen + 2 H2O (R00036, EC 4.2.1.24). Catalysed by porphobilinogen synthase: U471_26150.
- Porphobilinogen <=> Hydroxymethylbilane. 4 Porphobilinogen + H2O <=> Hydroxymethylbilane + 4 Ammonia (R00084, EC 2.5.1.61). Catalysed by hydroxymethylbilane synthase: U471_26170.
- Hydroxymethylbilane <=> Uroporphyrinogen III. Hydroxymethylbilane <=> Uroporphyrinogen III + H2O (R03165, EC 4.2.1.75). Catalysed by uroporphyrinogen III methyltransferase / synthase: U471_03090.
- Uroporphyrinogen III <=> Precorrin 2. 2 S-Adenosyl-L-methionine + Uroporphyrinogen III <=> 2 S-Adenosyl-L-homocysteine + Precorrin 2 (R03194, EC 2.1.1.107). Catalysed by uroporphyrin-III C-methyltransferase: U471_15830; uroporphyrinogen III methyltransferase / synthase: U471_03090.
- 3-Phospho-D-glycerate <=> 3-Phosphonooxypyruvate. 3-Phospho-D-glycerate + NAD+ <=> 3-Phosphonooxypyruvate + NADH + H+ (R01513, EC 1.1.1.95). Catalysed by D-3-phosphoglycerate dehydrogenase / 2-oxoglutarate reductase: U471_21920.
- Glycerone phosphate <=> Methylglyoxal. Glycerone phosphate <=> Methylglyoxal + Orthophosphate (R01016, EC 4.2.3.3). Catalysed by methylglyoxal synthase: U471_21280.
- D-Ribose 5-phosphate <=> 5-Phospho-alpha-D-ribose 1-diphosphate. ATP + D-Ribose 5-phosphate <=> AMP + 5-Phospho-alpha-D-ribose 1-diphosphate (R01049, EC 2.7.6.1). Catalysed by ribose-phosphate pyrophosphokinase: U471_00550.
- D-Lysine <=> 6-Amino-2-oxohexanoate. D-Lysine + 2-Oxo acid <=> 6-Amino-2-oxohexanoate + D-Amino acid (R02851, EC 2.6.1.21). Catalysed by D-alanine transaminase: U471_09750.
- L-Serine <=> O-Acetyl-L-serine. L-Serine + Acetyl-CoA <=> O-Acetyl-L-serine + CoA (R00586, EC 2.3.1.30). Catalysed by serine O-acetyltransferase: U471_01010.
- Hydrogen sulfide + O-Acetyl-L-serine <=> Acetate + L-Cysteine. O-Acetyl-L-serine + Hydrogen sulfide <=> L-Cysteine + Acetate (R00897, EC 2.5.1.47). Catalysed by cysteine synthase: U471_28200.
- L-Serine <=> 5,10-Methylenetetrahydromethanopterin. L-Serine + 5,6,7,8-Tetrahydromethanopterin <=> 5,10-Methylenetetrahydromethanopterin + Glycine + H2O (R09099, EC 2.1.2.1). Catalysed by glycine hydroxymethyltransferase: U471_35500.
- 2-Phospho-D-glycerate <=> 3-Phospho-D-glycerate (R01518, EC 5.4.2.12). Catalysed by 2,3-bisphosphoglycerate-independent phosphoglycerate mutase: U471_32440.
- alpha-D-Glucose 6-phosphate <=> beta-D-Fructose 6-phosphate (R02740, EC 5.3.1.9). Catalysed by glucose-6-phosphate isomerase: U471_29420.
- 4-Hydroxybenzoate <=> Phenol. 4-Hydroxybenzoate <=> Phenol + CO2 (R01238, EC 4.1.1.61). Catalysed by vanillate/4-hydroxybenzoate decarboxylase subunit C: U471_03420; flavin prenyltransferase: U471_03410; vanillate/4-hydroxybenzoate decarboxylase subunit D: U471_03430.
- Formate <=> CO2. Formate + NAD+ <=> H+ + CO2 + NADH (R00519, EC 1.17.1.9). Catalysed by formate dehydrogenase major subunit: U471_25240.
- 2,3-Dihydroxytoluene <=> 2-Hydroxy-6-keto-2,4-heptadienoate. 2,3-Dihydroxytoluene + Oxygen <=> 2-Hydroxy-6-keto-2,4-heptadienoate (R04089, EC 1.13.11.2). Catalysed by catechol 2,3-dioxygenase: U471_08290.
- D-Gluconic acid <=> 6-Phospho-D-gluconate. ATP + D-Gluconic acid <=> ADP + 6-Phospho-D-gluconate (R01737, EC 2.7.1.12). Catalysed by gluconokinase: U471_32630.
- D-Gluconic acid <=> 2-Keto-D-gluconic acid. D-Gluconic acid + NADP+ <=> 2-Keto-D-gluconic acid + NADPH + H+ (R01739, EC 1.1.1.215). Catalysed by glyoxylate/hydroxypyruvate/2-ketogluconate reductase: U471_33170.
- 3-Hydroxypimeloyl-CoA <=> 3-Oxopimeloyl-CoA. 3-Hydroxypimeloyl-CoA + NAD+ <=> 3-Oxopimeloyl-CoA + NADH + H+ (R05305, EC 1.1.1.35). Catalysed by 3-hydroxyacyl-CoA dehydrogenase: U471_31020.
- 3-Oxopimeloyl-CoA <=> Glutaryl-CoA. 3-Oxopimeloyl-CoA + CoA <=> Glutaryl-CoA + Acetyl-CoA (R05586, EC 2.3.1.16). Catalysed by acetyl-CoA acyltransferase: U471_31010.
- (S)-Allantoin <=> Allantoate. (S)-Allantoin + H2O <=> Allantoate (R02425, EC 3.5.2.5). Catalysed by allantoinase: U471_30590.
- Urea <=> HCO3- + Ammonia. Urea + 2 H2O <=> HCO3- + 2 Ammonia (R13420, EC 3.5.1.5). Catalysed by urease subunit alpha: U471_35200; urease subunit beta: U471_35210; urease subunit gamma: U471_35220.
- Ammonia <=> L-Glutamine. ATP + L-Glutamate + Ammonia <=> ADP + Orthophosphate + L-Glutamine (R00253, EC 6.3.1.2). Catalysed by glutamine synthetase: U471_17740.
- Allantoate <=> (S)-Ureidoglycine. Allantoate + H2O <=> (S)-Ureidoglycine + Ammonia + CO2 (R02423, EC 3.5.3.9). Catalysed by allantoate deiminase: U471_30660.
- 3'-Phosphoadenylyl sulfate <=> Adenylyl sulfate. 3'-Phosphoadenylyl sulfate + H2O <=> Adenylyl sulfate + Orthophosphate (R00508, EC 3.1.3.7). Catalysed by bifunctional oligoribonuclease and PAP phosphatase NrnA: U471_27370.
- O-Succinyl-L-homoserine + Hydrogen sulfide <=> L-Homocysteine + Succinate (R01288, EC 2.5.1.48). Catalysed by cystathionine gamma-synthase: U471_11910.
- Hydrogen sulfide <=> Polysulfide. n Hydrogen sulfide + n Quinone <=> Polysulfide + n Hydroquinone (R10152, EC 1.8.5.4). Catalysed by sulfide:quinone oxidoreductase: U471_20370.
- D-Glucose 1-phosphate <=> UDP-glucose. UTP + D-Glucose 1-phosphate <=> Diphosphate + UDP-glucose (R00289, EC 2.7.7.9). Catalysed by UTP--glucose-1-phosphate uridylyltransferase: U471_18860, U471_34090.
- UDP-glucose <=> UDP-glucuronate. UDP-glucose + H2O + 2 NAD+ <=> UDP-glucuronate + 2 NADH + 2 H+ (R00286, EC 1.1.1.22). Catalysed by UDPglucose 6-dehydrogenase: U471_34000, U471_34790.
- Ethanol <=> Acetaldehyde. Ethanol + NADP+ <=> Acetaldehyde + NADPH + H+ (R00746, EC 1.1.1.2). Catalysed by alcohol dehydrogenase (NADP+): U471_05450.
- Ethanol <=> Acetaldehyde. Ethanol + NAD+ <=> Acetaldehyde + NADH + H+ (R00754, EC 1.1.1.1). Catalysed by alcohol dehydrogenase, propanol-preferring: U471_17890.
- D-Fructose 1-phosphate <=> Glycerone phosphate. D-Fructose 1-phosphate <=> Glycerone phosphate + D-Glyceraldehyde (R02568, EC 4.1.2.13). Catalysed by fructose-bisphosphate aldolase, class II: U471_35730.
- alpha-D-Glucose <=> beta-D-Glucose (R01602, EC 5.1.3.3). Catalysed by aldose 1-epimerase: U471_19030.
- beta-D-Glucose <=> beta-D-Glucose 6-phosphate. ATP + beta-D-Glucose <=> ADP + beta-D-Glucose 6-phosphate (R01600, EC 2.7.1.2). Catalysed by glucokinase: U471_23970.
- alpha-D-Glucose <=> alpha-D-Glucose 6-phosphate. ATP + alpha-D-Glucose <=> ADP + alpha-D-Glucose 6-phosphate (R01786, EC 2.7.1.2). Catalysed by glucokinase: U471_23970.
- D-Glucose 1-phosphate <=> alpha-D-Glucose 6-phosphate (R00959, EC 5.4.2.2). Catalysed by phosphoglucomutase: U471_09390.
- myo-Inositol <=> 2,4,6/3,5-Pentahydroxycyclohexanone. myo-Inositol + NAD+ <=> 2,4,6/3,5-Pentahydroxycyclohexanone + NADH + H+ (R01183, EC 1.1.1.18). Catalysed by myo-inositol 2-dehydrogenase / D-chiro-inositol 1-dehydrogenase: U471_38310.
- 2,4,6/3,5-Pentahydroxycyclohexanone <=> 3D-3,5/4-Trihydroxycyclohexane-1,2-dione. 2,4,6/3,5-Pentahydroxycyclohexanone <=> 3D-3,5/4-Trihydroxycyclohexane-1,2-dione + H2O (R02782, EC 4.2.1.44). Catalysed by inosose dehydratase: U471_38330.
- 3D-3,5/4-Trihydroxycyclohexane-1,2-dione <=> 5-Deoxy-D-glucuronate. 3D-3,5/4-Trihydroxycyclohexane-1,2-dione + H2O <=> 5-Deoxy-D-glucuronate (R08603, EC 3.7.1.22). Catalysed by 3D-(3,5/4)-trihydroxycyclohexane-1,2-dione acylhydrolase (decyclizing): U471_38340.
- 5-Deoxy-D-glucuronate <=> 2-Deoxy-5-keto-D-gluconic acid (R08503, EC 5.3.1.30). Catalysed by 5-deoxy-glucuronate isomerase: U471_38360.
- 2-Deoxy-5-keto-D-gluconic acid <=> 2-Deoxy-5-keto-D-gluconic acid 6-phosphate. 2-Deoxy-5-keto-D-gluconic acid + ATP <=> 2-Deoxy-5-keto-D-gluconic acid 6-phosphate + ADP (R05661, EC 2.7.1.92). Catalysed by 5-dehydro-2-deoxygluconokinase: U471_38350.
- 2-Deoxy-5-keto-D-gluconic acid 6-phosphate <=> Glycerone phosphate. 2-Deoxy-5-keto-D-gluconic acid 6-phosphate <=> 3-Oxopropanoate + Glycerone phosphate (R05378, EC 4.1.2.29). Catalysed by 6-phospho-5-dehydro-2-deoxy-D-gluconate aldolase: U471_38280.
- Benzoyl phosphate <=> Benzoate. Benzoyl phosphate + H2O <=> Benzoate + Orthophosphate (R01421, EC 3.6.1.7). Catalysed by acylphosphatase: U471_07680.
- D-Glucuronate <=> D-Fructuronate (R01482, EC 5.3.1.12). Catalysed by glucuronate isomerase: U471_12420.
- L-Homoserine <=> O-Phospho-L-homoserine. ATP + L-Homoserine <=> ADP + O-Phospho-L-homoserine (R01771, EC 2.7.1.39). Catalysed by homoserine kinase: U471_30430.
- O-Phospho-L-homoserine <=> L-Threonine. O-Phospho-L-homoserine + H2O <=> L-Threonine + Orthophosphate (R01466, EC 4.2.3.1). Catalysed by threonine synthase: U471_30440.
- L-Homoserine <=> L-Aspartate 4-semialdehyde. L-Homoserine + NAD+ <=> L-Aspartate 4-semialdehyde + NADH + H+ (R01773, EC 1.1.1.3). Catalysed by homoserine dehydrogenase: U471_30450.
- L-Homoserine <=> L-Aspartate 4-semialdehyde. L-Homoserine + NADP+ <=> L-Aspartate 4-semialdehyde + NADPH + H+ (R01775, EC 1.1.1.3). Catalysed by homoserine dehydrogenase: U471_30450.
- L-Homoserine <=> O-Succinyl-L-homoserine. Succinyl-CoA + L-Homoserine <=> CoA + O-Succinyl-L-homoserine (R01777, EC 2.3.1.46). Catalysed by homoserine O-succinyltransferase/O-acetyltransferase: U471_20670.
- Pectate <=> 4-(4-Deoxy-alpha-D-gluc-4-enuronosyl)-D-galacturonate. Pectate <=> 4-(4-Deoxy-alpha-D-gluc-4-enuronosyl)-D-galacturonate + Pectate (R02361, EC 4.2.2.2). Catalysed by pectate lyase: U471_07520.
- (S)-Lactate <=> Pyruvate. (S)-Lactate + NAD+ <=> Pyruvate + NADH + H+ (R00703, EC 1.1.1.27). Catalysed by L-lactate dehydrogenase: U471_02890.
- 4-Hydroxyphenylacetate <=> 3,4-Dihydroxyphenylacetate. 4-Hydroxyphenylacetate + Oxygen + NADH + H+ <=> 3,4-Dihydroxyphenylacetate + NAD+ + H2O (R02698, EC 1.14.14.9). Catalysed by 4-hydroxyphenylacetate 3-monooxygenase: U471_02150.
- N-Succinyl-LL-2,6-diaminoheptanedioate <=> LL-2,6-Diaminoheptanedioate. N-Succinyl-LL-2,6-diaminoheptanedioate + H2O <=> Succinate + LL-2,6-Diaminoheptanedioate (R02734, EC 3.5.1.18). Catalysed by succinyl-diaminopimelate desuccinylase: U471_28210.
- LL-2,6-Diaminoheptanedioate <=> meso-2,6-Diaminoheptanedioate (R02735, EC 5.1.1.7). Catalysed by diaminopimelate epimerase: U471_30360.
- meso-2,6-Diaminoheptanedioate <=> L-Lysine. meso-2,6-Diaminoheptanedioate <=> L-Lysine + CO2 (R00451, EC 4.1.1.20). Catalysed by diaminopimelate decarboxylase: U471_22200.
- 4-Hydroxy-3-methoxy-benzaldehyde <=> Vanillate. 4-Hydroxy-3-methoxy-benzaldehyde + NAD+ + H2O <=> Vanillate + NADH + H+ (R05699, EC 1.2.1.67). Catalysed by vanillin dehydrogenase: U471_07380.
- D-Fructose <=> D-Fructose 1-phosphate. Protein N(pi)-phospho-L-histidine + D-Fructose <=> Protein histidine + D-Fructose 1-phosphate (R03232, EC 2.7.1.202). Catalysed by fructose PTS system EIIBC or EIIC component: U471_14440.
- 2-Carboxy-2,5-dihydro-5-oxofuran-2-acetate <=> 2-Oxo-2,3-dihydrofuran-5-acetate. 2-Carboxy-2,5-dihydro-5-oxofuran-2-acetate <=> 2-Oxo-2,3-dihydrofuran-5-acetate + CO2 (R03470, EC 4.1.1.44). Catalysed by 4-carboxymuconolactone decarboxylase: U471_31900.
- D-Allose 6-phosphate <=> D-Allulose 6-phosphate (R09030, EC 5.3.1.6). Catalysed by ribose 5-phosphate isomerase B: U471_35520.
- 3-Hydroxy-3-(4-methylpent-3-en-1-yl)glutaryl-CoA <=> 7-Methyl-3-oxo-6-octenoyl-CoA. 3-Hydroxy-3-(4-methylpent-3-en-1-yl)glutaryl-CoA <=> 7-Methyl-3-oxo-6-octenoyl-CoA + Acetate (R08090, EC 4.1.3.4). Catalysed by hydroxymethylglutaryl-CoA lyase: U471_18900.
- 7-Methyl-3-oxo-6-octenoyl-CoA <=> 5-Methylhex-4-enoyl-CoA + Acetyl-CoA. 7-Methyl-3-oxo-6-octenoyl-CoA + CoA <=> 5-Methylhex-4-enoyl-CoA + Acetyl-CoA (R08091, EC 2.3.1.16). Catalysed by acetyl-CoA acyltransferase: U471_31010.
- 5-Methyl-3-oxo-4-hexenoyl-CoA <=> 3-Methylcrotonyl-CoA. 5-Methyl-3-oxo-4-hexenoyl-CoA + CoA <=> 3-Methylcrotonyl-CoA + Acetyl-CoA (R08095, EC 2.3.1.16). Catalysed by acetyl-CoA acyltransferase: U471_31010.
- O-Phospho-L-serine <=> 3-Phosphonooxypyruvate. O-Phospho-L-serine + 2-Oxoglutarate <=> 3-Phosphonooxypyruvate + L-Glutamate (R04173, EC 2.6.1.52). Catalysed by phosphoserine aminotransferase: U471_10180.
- 2,3,4,5-Tetrahydrodipicolinate <=> (2S,4S)-4-Hydroxy-2,3,4,5-tetrahydrodipicolinate. 2,3,4,5-Tetrahydrodipicolinate + NAD+ + H2O <=> (2S,4S)-4-Hydroxy-2,3,4,5-tetrahydrodipicolinate + NADH + H+ (R04198, EC 1.17.1.8). Catalysed by 4-hydroxy-tetrahydrodipicolinate reductase: U471_21290.
- 2,3,4,5-Tetrahydrodipicolinate <=> (2S,4S)-4-Hydroxy-2,3,4,5-tetrahydrodipicolinate. 2,3,4,5-Tetrahydrodipicolinate + NADP+ + H2O <=> (2S,4S)-4-Hydroxy-2,3,4,5-tetrahydrodipicolinate + NADPH + H+ (R04199, EC 1.17.1.8). Catalysed by 4-hydroxy-tetrahydrodipicolinate reductase: U471_21290.
- N-Succinyl-LL-2,6-diaminoheptanedioate <=> N-Succinyl-2-L-amino-6-oxoheptanedioate. N-Succinyl-LL-2,6-diaminoheptanedioate + 2-Oxoglutarate <=> N-Succinyl-2-L-amino-6-oxoheptanedioate + L-Glutamate (R04475, EC 2.6.1.17). Catalysed by acetylornithine/N-succinyldiaminopimelate aminotransferase: U471_11170.
- 3-Sulfocatechol <=> 2-Hydroxymuconate. 3-Sulfocatechol + Oxygen + H2O <=> 2-Hydroxymuconate + Sulfite (R07795, EC 1.13.11.2). Catalysed by catechol 2,3-dioxygenase: U471_08290.
- Chloroacetaldehyde <=> Chloroacetic acid. Chloroacetaldehyde + NAD+ + H2O <=> Chloroacetic acid + NADH + H+ (R05286, EC 1.2.1.3). Catalysed by aldehyde dehydrogenase (NAD+): U471_38490.
- Chloroacetic acid <=> Glycolate. Chloroacetic acid + H2O <=> Glycolate + Hydrochloric acid (R05287, EC 3.8.1.2). Catalysed by 2-haloacid dehalogenase: U471_01990.
- trans-3-Chloro-2-propene-1-ol <=> trans-3-Chloroallyl aldehyde. trans-3-Chloro-2-propene-1-ol + NAD+ <=> trans-3-Chloroallyl aldehyde + NADH + H+ (R05233, EC 1.1.1.1). Catalysed by alcohol dehydrogenase, propanol-preferring: U471_17890.
- trans-3-Chloroallyl aldehyde <=> trans-3-Chloroacrylic acid. trans-3-Chloroallyl aldehyde + H2O <=> trans-3-Chloroacrylic acid + 2 H+ (R05237, EC 1.2.1.3). Catalysed by aldehyde dehydrogenase (NAD+): U471_38490.
- cis-3-Chloro-2-propene-1-ol <=> cis-3-Chloroallyl aldehyde. cis-3-Chloro-2-propene-1-ol + NAD+ <=> cis-3-Chloroallyl aldehyde + NADH + H+ (R05234, EC 1.1.1.1). Catalysed by alcohol dehydrogenase, propanol-preferring: U471_17890.
- cis-3-Chloroallyl aldehyde <=> cis-3-Chloroacrylic acid. cis-3-Chloroallyl aldehyde + H2O <=> cis-3-Chloroacrylic acid + 2 H+ (R05238, EC 1.2.1.3). Catalysed by aldehyde dehydrogenase (NAD+): U471_38490.
- 3-Vinylcatechol <=> 2-Hydroxy-6-oxoocta-2,4,7-trienoate. 3-Vinylcatechol + Oxygen <=> 2-Hydroxy-6-oxoocta-2,4,7-trienoate (R05404, EC 1.13.11.2). Catalysed by catechol 2,3-dioxygenase: U471_08290.
- Benzoylacetyl-CoA <=> Benzoyl-CoA. Benzoylacetyl-CoA + CoA <=> Benzoyl-CoA + Acetyl-CoA (R05506, EC 2.3.1.16). Catalysed by acetyl-CoA acyltransferase: U471_31010.
- 4-Chlorocatechol <=> 5-Chloro-2-hydroxymuconic semialdehyde. 4-Chlorocatechol + Oxygen <=> 5-Chloro-2-hydroxymuconic semialdehyde (R05406, EC 1.13.11.2). Catalysed by catechol 2,3-dioxygenase: U471_08290.
- D-Mannonate <=> 2-Dehydro-3-deoxy-D-gluconate. D-Mannonate <=> 2-Dehydro-3-deoxy-D-gluconate + H2O (R05606, EC 4.2.1.8). Catalysed by mannonate dehydratase: U471_18510.
- 1-Hydroxymethylnaphthalene <=> 1-Naphthaldehyde. 1-Hydroxymethylnaphthalene + NAD+ <=> 1-Naphthaldehyde + NADH + H+ (R06917, EC 1.1.1.1). Catalysed by alcohol dehydrogenase, propanol-preferring: U471_17890.
- (2-Naphthyl)methanol <=> 2-Naphthaldehyde. (2-Naphthyl)methanol + NAD+ <=> 2-Naphthaldehyde + NADH + H+ (R06927, EC 1.1.1.1). Catalysed by alcohol dehydrogenase, propanol-preferring: U471_17890.
- 3-Hydroxy-5-oxohexanoate <=> 3-Hydroxy-5-oxohexanoyl-CoA. 3-Hydroxy-5-oxohexanoate + Acetyl-CoA <=> 3-Hydroxy-5-oxohexanoyl-CoA + Acetate (R07832, EC 2.8.3.8). Catalysed by acetate CoA/acetoacetate CoA-transferase alpha subunit: U471_20190; acetate CoA/acetoacetate CoA-transferase beta subunit: U471_20180.
- 1D-chiro-Inositol <=> 1-Keto-D-chiro-inositol. 1D-chiro-Inositol + NAD+ <=> 1-Keto-D-chiro-inositol + NADH + H+ (R09951, EC 1.1.1.369). Catalysed by myo-inositol 2-dehydrogenase / D-chiro-inositol 1-dehydrogenase: U471_38310.
- 1-Keto-D-chiro-inositol <=> 2,4,6/3,5-Pentahydroxycyclohexanone (R09952, EC 5.3.99.11). Catalysed by 2-keto-myo-inositol isomerase: U471_38290.
- scyllo-Inositol <=> 2,4,6/3,5-Pentahydroxycyclohexanone. scyllo-Inositol + NADP+ <=> 2,4,6/3,5-Pentahydroxycyclohexanone + NADPH + H+ (R09954, EC 1.1.1.371, 1.1.1.-). Catalysed by scyllo-inositol 2-dehydrogenase (NADP+): U471_31860; scyllo-inositol 2-dehydrogenase (NADP+): U471_29240.
- Methanesulfonic acid <=> Sulfite. Methanesulfonic acid + Reduced FMN + Oxygen <=> FMN + Sulfite + H2O + Formaldehyde (R10206, EC 1.14.14.34, 1.14.14.5). Catalysed by alkanesulfonate monooxygenase: U471_08900.
- 3,24-Dioxocholest-4-en-26-oyl-CoA <=> 3-Oxochol-4-en-24-oyl-CoA. 3,24-Dioxocholest-4-en-26-oyl-CoA + CoA <=> 3-Oxochol-4-en-24-oyl-CoA + Propanoyl-CoA (R13467, EC 2.3.1.16). Catalysed by acetyl-CoA acyltransferase: U471_31010.
- 3,22-Dioxochol-4-en-24-oyl-CoA <=> 3-Oxopregnene-20-carboxyl-CoA. 3,22-Dioxochol-4-en-24-oyl-CoA + CoA <=> 3-Oxopregnene-20-carboxyl-CoA + Acetyl-CoA (R13471, EC 2.3.1.16). Catalysed by acetyl-CoA acyltransferase: U471_31010.
- 3-[(3aS,4S,5R,7aS)-5-Hydroxy-7a-methyl-1-oxooctahydro-1H-inden-4-yl]-3-oxopropanoyl-CoA <=> (3aS,4S,5R,7aS)-5-Hydroxy-7a-methyl-1-oxooctahydro-1H-indene-4-carboxyl-CoA + Acetyl-CoA. 3-[(3aS,4S,5R,7aS)-5-Hydroxy-7a-methyl-1-oxooctahydro-1H-inden-4-yl]-3-oxopropanoyl-CoA + CoA <=> (3aS,4S,5R,7aS)-5-Hydroxy-7a-methyl-1-oxooctahydro-1H-indene-4-carboxyl-CoA + Acetyl-CoA (R13479, EC 2.3.1.16). Catalysed by acetyl-CoA acyltransferase: U471_31010.
- 9-Carboxy-6-methyl-3,7-dioxononanoyl-CoA <=> 7-Carboxy-4-methyl-5-oxoheptanoyl-CoA. 9-Carboxy-6-methyl-3,7-dioxononanoyl-CoA + CoA <=> 7-Carboxy-4-methyl-5-oxoheptanoyl-CoA + Acetyl-CoA (R13483, EC 2.3.1.16). Catalysed by acetyl-CoA acyltransferase: U471_31010.

The pathway described above: Microbial metabolism in diverse environments - Bacillus amyloliquefaciens CC178
KEGG pathway bamc01120

Modules complete in this genome
- Formaldehyde assimilation, ribulose monophosphate pathway (M00345)
- Pentose phosphate pathway (Pentose phosphate cycle) (M00004)
- Pentose phosphate pathway, oxidative phase, glucose-6P => ribulose-5P (M00006)
- Pentose phosphate pathway, non-oxidative phase, fructose-6P => ribose-5P (M00007)
- Assimilatory sulfate reduction, sulfate => H2S (M00176)
- Assimilatory nitrate reduction, nitrate => ammonia (M00531)
- Galacturonate degradation, bacteria, galacturonate => pyruvate + glyceraldehyde-3P (M00631)
- Phosphate acetyltransferase-acetate kinase pathway, acetyl-CoA => acetate (M00579)
- Methylcitrate cycle (M00982)
